Glycolysis / Gluconeogenesis in Bombilactobacillus mellis
Subsystem of Lactobacillus mellis strain Hon2 (Tjmoutinho/Lactobacillus), a genome-scale metabolic model of Bombilactobacillus mellis. It holds 20 reactions and 23 genes.
The model file names no subsystems; reactions are grouped by the subsystem or pathway that their identifiers have in BiGG, VMH, KEGG or MetaCyc, so a group may be only a fragment of its pathway.

1. ITP:oxaloacetate carboxy-lyase (adding ITP; phosphoenolpyruvate-forming) (rxn00519_c), EC 4.1.1.32
   Oxaloacetate + ITP <=> CO2 + Phosphoenolpyruvate + IDP  (cytosol)
   Genes: 1218508_._4_._peg_._1526

2. ATP:pyruvate 2-O-phosphotransferase (rxn00148_c), EC 2.7.1.40
   ATP + Pyruvate <=> ADP + Phosphoenolpyruvate + H+  (cytosol)
   Genes: 1218508_._4_._peg_._950

3. 2-phospho-D-glycerate hydro-lyase (phosphoenolpyruvate-forming) (rxn00459_c), EC 4.2.1.11
   2-Phospho-D-glycerate <=> H2O + Phosphoenolpyruvate  (cytosol)
   Genes: 1218508_._4_._peg_._1134

4. Salicin 6-phosphate glucohydrolase (rxn03482_c), EC 3.2.1.86
   H2O + Salicin-6P => beta-D-Glucose 6-phosphate + Saligenin  (cytosol)
   Genes: (1218508_._4_._peg_._1523 or 1218508_._4_._peg_._228) or (1218508_._4_._peg_._1523 or 1218508_._4_._peg_._228)

5. beta-D-Glucose 6-phosphate ketol-isomerase (rxn02380_c), EC 5.3.1.9
   beta-D-Glucose 6-phosphate <=> D-fructose-6-phosphate  (cytosol)
   Genes: 1218508_._4_._peg_._1090

6. ATP:beta-D-glucose 6-phosphotransferase (rxn01169_c), EC 2.7.1.1, 2.7.1.2
   ATP + beta-D-Glucose <=> ADP + H+ + beta-D-Glucose 6-phosphate  (cytosol)
   Genes: 1218508_._4_._peg_._626

7. alpha-D-Glucose 6-phosphate ketol-isomerase (rxn01977_c), EC 5.1.3.15, 5.3.1.9
   D-glucose-6-phosphate <=> beta-D-Glucose 6-phosphate  (cytosol)
   Genes: 1218508_._4_._peg_._1090

8. D-Glyceraldehyde-3-phosphate:NAD+ oxidoreductase(phosphorylating) (rxn00781_c), EC 1.2.1.12, 1.2.1.59
   NAD + Phosphate + Glyceraldehyde3-phosphate <=> NADH + H+ + 1,3-Bisphospho-D-glycerate  (cytosol)
   Genes: 1218508_._4_._peg_._1137

9. ATP:3-phospho-D-glycerate 1-phosphotransferase (rxn01100_c), EC 2.7.2.3
   ATP + 3-Phosphoglycerate <=> ADP + 1,3-Bisphospho-D-glycerate  (cytosol)
   Genes: 1218508_._4_._peg_._1136

10. GTP:oxaloacetate carboxy-lyase (adding GTP;phosphoenolpyruvate-forming) (rxn00305_c), EC 4.1.1.32
   Oxaloacetate + GTP => CO2 + GDP + Phosphoenolpyruvate  (cytosol)
   Genes: 1218508_._4_._peg_._1526

11. (S)-Lactate:NAD+ oxidoreductase (rxn00499_c), EC 1.1.1.27
   NAD + L-Lactate <=> NADH + Pyruvate + H+  (cytosol)
   Genes: (1218508_._4_._peg_._322 or 1218508_._4_._peg_._971) or (1218508_._4_._peg_._322 or 1218508_._4_._peg_._971)

12. pyruvate:thiamin diphosphate acetaldehydetransferase (decarboxylating) (rxn00011_c), EC 1.2.4.1, 2.2.1.6, 4.1.1.1
   Pyruvate + TPP + H+ => CO2 + 2-Hydroxyethyl-ThPP  (cytosol)
   Genes: 1218508_._4_._peg_._990 and 1218508_._4_._peg_._991

13. 2-(alpha-Hydroxyethyl)thiamine diphosphate:lipoamide (rxn02342_c), EC 1.2.4.1
   Lipoamide + 2-Hydroxyethyl-ThPP <=> TPP + S-Acetyldihydrolipoamide  (cytosol)
   Genes: 1218508_._4_._peg_._990 and 1218508_._4_._peg_._991

14. acetyl-CoA:enzyme N6-(dihydrolipoyl)lysine S-acetyltransferase (rxn01871_c), EC 2.3.1.12
   Acetyl-CoA + Dihydrolipoamide <=> CoA + S-Acetyldihydrolipoamide  (cytosol)
   Genes: 1218508_._4_._peg_._989

15. D-glyceraldehyde-3-phosphate aldose-ketose-isomerase (rxn00747_c), EC 5.3.1.1
   Glyceraldehyde3-phosphate <=> Glycerone-phosphate  (cytosol)
   Genes: 1218508_._4_._peg_._825 or 1218508_._4_._peg_._1135

16. D-Glucose-1-phosphate:D-glucose-1-phosphate 6-phosphotransferase (rxn00705_c), EC 2.7.1.41
   2 H+ + 2 Glucose-1-phosphate <=> D-Glucose + alpha-D-glucose-1,6-biphosphate  (cytosol)
   Genes: 1218508_._4_._peg_._1382

17. Arbutin 6-phosphate glucohydrolase (rxn03481_c), EC 3.2.1.86
   H2O + Arbutin-6P => Quinol + beta-D-Glucose 6-phosphate  (cytosol)
   Genes: (1218508_._4_._peg_._1523 or 1218508_._4_._peg_._228) or (1218508_._4_._peg_._1523 or 1218508_._4_._peg_._228)

18. 2-Phospho-D-glycerate 2,3-phosphomutase (rxn01106_c), EC 5.4.2.1, 5.4.2.11, 5.4.2.12
   2-Phospho-D-glycerate <=> 3-Phosphoglycerate  (cytosol)
   Genes: 1218508_._4_._peg_._269 or 1218508_._4_._peg_._386

19. Ethanol:NAD+ oxidoreductase (rxn00543_c), EC 1.1.1.1, 1.1.1.71
   NAD + Ethanol <=> NADH + H+ + Acetaldehyde  (cytosol)
   Genes: (1218508_._4_._peg_._1392 or 1218508_._4_._peg_._718 or 1218508_._4_._peg_._893) or (1218508_._4_._peg_._1392 or 1218508_._4_._peg_._718 or 1218508_._4_._peg_._893)

20. alpha-D-Glucose 1-phosphate 1,6-phosphomutase (rxn00704_c), EC 5.4.2.2, 5.4.2.5
   Glucose-1-phosphate <=> D-glucose-6-phosphate  (cytosol)
   Genes: 1218508_._4_._peg_._1155